A KEGG organism pathway
Organism: Pseudoalteromonas sp. APM04 (Prokaryotes > Bacteria > other Gammaproteobacteria > Pseudoalteromonas)
Genes are placed on KEGG's reference pathway by orthology. The organism may not use every step.
Only part of this genome's gene assignments is listed here.

[Reactions]
* 2-Dehydro-3-deoxy-D-arabino-heptonate 7-phosphate => 3-Dehydroquinate. 2-Dehydro-3-deoxy-D-arabino-heptonate 7-phosphate <=> 3-Dehydroquinate + Orthophosphate (R03083, EC 4.2.3.4). Catalysed by 3-dehydroquinate synthase: aroB (MTP24_01860).
* Shikimate => Shikimate 3-phosphate. ATP + Shikimate <=> ADP + Shikimate 3-phosphate (R02412, EC 2.7.1.71). Catalysed by shikimate kinase: aroK (MTP24_01855).

The pathway described above: Phenylalanine, tyrosine and tryptophan biosynthesis - Pseudoalteromonas sp. APM04
KEGG pathway psad00400
Class: Metabolism > Amino acid metabolism
